One subsystem of Path2Models BMID000000141587, a genome-scale metabolic model of Corynebacterium diphtheriae (strain BH8): 8 reactions and 11 genes.
The model assigns no subsystems; reactions are grouped by the KEGG pathway of their KEGG reaction, so a group may be only a fragment of its pathway. Arrows are two-way because the pipeline did not curate directions.

1. 6-phospho-D-gluconate:NADP+ 2-oxidoreductase (decarboxylating), EC 1.1.1.-, 1.1.1.44
   CO(2) + D-ribulose 5-phosphate(2-) + NADPH ⇌ 6-phosphonatooxy-D-gluconate + NADP(+)  (intracellular)
   Genes: CDBH8_1194 or MetaCyc_GHAI_1226_MONOMER

2. D-glucose-6-phosphate:NADP+ 1-oxidoreductase, EC 1.1.1.49
   H(+) + 6-O-phosphono-D-glucono-1,5-lactone + NADPH ⇌ NADP(+) + beta-D-glucose 6-phosphate(2-)  (intracellular)
   Genes: CDBH8_1281 or MetaCyc_GHAI_1314_MONOMER

3. Isocitrate:NADP+ oxidoreductase (decarboxylating), EC 1.1.1.42
   CO(2) + 2-oxoglutarate + NADPH ⇌ NADP(+) + isocitrate(3-)  (intracellular)
   Genes: CDBH8_0589

4. glutathione:NADP+ oxidoreductase, EC 1.6.4.2, 1.8.1.7
   H(+) + glutathione disulfide(2-) + NADPH ⇌ NADP(+) + 2 glutathione  (intracellular)
   Genes: CDBH8_1491 or MetaCyc_GHAI_1529_MONOMER

5. glutathione:hydrogen-peroxide oxidoreductase, EC 1.11.1.9
   hydrogen peroxide + 2 glutathione ⇌ glutathione disulfide(2-) + 2 H2O  (intracellular)
   Genes: CDBH8_1900 or MetaCyc_GHAI_1954_MONOMER

6. glutathione:lipid-hydroperoxide oxidoreductase, EC 1.11.1.12
   lipid + glutathione disulfide(2-) + 2 H2O ⇌ alkyl hydroperoxide + 2 glutathione  (intracellular)
   Genes: MetaCyc_GHAI_1954_MONOMER

7. R04951, EC 3.4.11.1, 3.4.11.2, 3.4.11.23, 3.4.13.-
   H2O + R-S-Cysteinylglycine ⇌ S-alkyl-L-cysteine + glycine  (intracellular)
   Genes: CDBH8_1770 or CDBH8_1623

8. L-cysteinylglycine dipeptidase, EC 3.4.11.1, 3.4.11.2, 3.4.11.23, 3.4.13.-, 3.4.13.18, 3.4.13.3
   H2O + L-cysteinylglycine ⇌ glycine + L-cysteine zwitterion  (intracellular)
   Genes: CDBH8_1770 or CDBH8_1623

Genes: CDBH8_1194, MetaCyc_GHAI_1226_MONOMER, CDBH8_1281, MetaCyc_GHAI_1314_MONOMER, CDBH8_1770, CDBH8_1623, CDBH8_1900, MetaCyc_GHAI_1954_MONOMER, CDBH8_0589, CDBH8_1491, MetaCyc_GHAI_1529_MONOMER

Subsystem: Glutathione metabolism